One subsystem of pso_input (HerbertYao/algal-pcFBA), a genome-scale metabolic model of Chlamydomonas reinhardtii: 24 reactions and 5 genes.

reaction | equation | compartment | EC | gene rule | PMID
acetyl-CoA C-acyltransferase (C6:0) | Acetyl-CoA [mitochondria] + Butanoyl-CoA [mitochondria] + 4.2735 enzyme_ACACT2m → 3-Oxohexanoyl-CoA [mitochondria] + Coenzyme A [mitochondria] + 4.2735 enzyme_ACACT2m_rev | several | 2.3.1.16, 2.3.1.9 | Cre17.g723650.t1.2 | -
3-hydroxyacyl-CoA dehydrogenase (C6:0) | 3-Oxohexanoyl-CoA [mitochondria] + H+ [mitochondria] + Nicotinamide adenine dinucleotide - reduced [mitochondria] + 4.2735 enzyme_HACD2m ⇌ (S)-3-Hydroxyhexanoyl-CoA [mitochondria] + Nicotinamide adenine dinucleotide [mitochondria] + 4.2735 enzyme_HACD2m_rev | several | 1.1.1.211, 1.1.1.35 | Cre16.g695050.t1.2 or Cre06.g308100.t1.2 | -
enoyl-CoA hydratase (C6:0) | (S)-3-Hydroxyhexanoyl-CoA [mitochondria] + 4.2735 enzyme_ECOAH2m ⇌ H2O [mitochondria] + trans-Hex-2-enoyl-CoA [mitochondria] + 4.2735 enzyme_ECOAH2m_rev | several | 4.2.1.17, 4.2.1.74 | Cre10.g463150.t1.1 | -
trans-2-enoyl-CoA reductase (NADPH) (C6:0) | H+ [mitochondria] + trans-Hex-2-enoyl-CoA [mitochondria] + Nicotinamide adenine dinucleotide phosphate - reduced [mitochondria] + 4.2735 enzyme_ACOAR2m → Hexanoyl-CoA (n-C6:0CoA) [mitochondria] + Nicotinamide adenine dinucleotide phosphate [mitochondria] + 4.2735 enzyme_ACOAR2m_rev | several | 1.3.1.8 | Cre14.g615050.t1.2 | -
acetyl-CoA C-acyltransferase (C8:0) | Acetyl-CoA [mitochondria] + Hexanoyl-CoA (n-C6:0CoA) [mitochondria] + 4.2735 enzyme_ACACT3m → 3-Oxooctanoyl-CoA [mitochondria] + Coenzyme A [mitochondria] + 4.2735 enzyme_ACACT3m_rev | several | 2.3.1.9 | Cre17.g723650.t1.2 | -
3-hydroxyacyl-CoA dehydrogenase (C8:0) | 3-Oxooctanoyl-CoA [mitochondria] + H+ [mitochondria] + Nicotinamide adenine dinucleotide - reduced [mitochondria] + 4.2735 enzyme_HACD3m ⇌ (S)-3-Hydroxyoctanoyl-CoA [mitochondria] + Nicotinamide adenine dinucleotide [mitochondria] + 4.2735 enzyme_HACD3m_rev | several | 1.1.1.211, 1.1.1.35 | Cre16.g695050.t1.2 or Cre06.g308100.t1.2 | -
enoyl-CoA hydratase (C8:0) | (S)-3-Hydroxyoctanoyl-CoA [mitochondria] + 4.2735 enzyme_ECOAH3m ⇌ H2O [mitochondria] + trans-Oct-2-enoyl-CoA [mitochondria] + 4.2735 enzyme_ECOAH3m_rev | several | 4.2.1.17, 4.2.1.74 | Cre10.g463150.t1.1 | -
trans-2-enoyl-CoA reductase (NADPH) (C8:0) | H+ [mitochondria] + Nicotinamide adenine dinucleotide phosphate - reduced [mitochondria] + trans-Oct-2-enoyl-CoA [mitochondria] + 4.2735 enzyme_ACOAR3m → Nicotinamide adenine dinucleotide phosphate [mitochondria] + Octanoyl-CoA (n-C8:0CoA) [mitochondria] + 4.2735 enzyme_ACOAR3m_rev | several | 1.3.1.38, 1.3.1.8 | Cre14.g615050.t1.2 | -
acetyl-CoA C-acyltransferase (C10:0) | Acetyl-CoA [mitochondria] + Octanoyl-CoA (n-C8:0CoA) [mitochondria] + 4.2735 enzyme_ACACT4m → 3-Oxodecanoyl-CoA [mitochondria] + Coenzyme A [mitochondria] + 4.2735 enzyme_ACACT4m_rev | several | 2.3.1.16, 2.3.1.9 | Cre17.g723650.t1.2 | -
3-hydroxyacyl-CoA dehydrogenase (C10:0) | 3-Oxodecanoyl-CoA [mitochondria] + H+ [mitochondria] + Nicotinamide adenine dinucleotide - reduced [mitochondria] + 4.2735 enzyme_HACD4m ⇌ (S)-3-Hydroxydecanoyl-CoA [mitochondria] + Nicotinamide adenine dinucleotide [mitochondria] + 4.2735 enzyme_HACD4m_rev | several | 1.1.1.211, 1.1.1.35 | Cre16.g695050.t1.2 or Cre06.g308100.t1.2 | -
enoyl-CoA hydratase (C10:0) | (S)-3-Hydroxydecanoyl-CoA [mitochondria] + 4.2735 enzyme_ECOAH4m ⇌ trans-Dec-2-enoyl-CoA [mitochondria] + H2O [mitochondria] + 4.2735 enzyme_ECOAH4m_rev | several | 4.2.1.17, 4.2.1.74 | Cre10.g463150.t1.1 | -
trans-2-enoyl-CoA reductase (NADPH) (C10:0) | trans-Dec-2-enoyl-CoA [mitochondria] + H+ [mitochondria] + Nicotinamide adenine dinucleotide phosphate - reduced [mitochondria] + 4.2735 enzyme_ACOAR4m → Decanoyl-CoA (n-C10:0CoA) [mitochondria] + Nicotinamide adenine dinucleotide phosphate [mitochondria] + 4.2735 enzyme_ACOAR4m_rev | several | 1.3.1.8 | Cre14.g615050.t1.2 | -
acetyl-CoA C-acyltransferase (C12:0) | Acetyl-CoA [mitochondria] + Decanoyl-CoA (n-C10:0CoA) [mitochondria] + 4.2735 enzyme_ACACT5m → 3-Oxododecanoyl-CoA [mitochondria] + Coenzyme A [mitochondria] + 4.2735 enzyme_ACACT5m_rev | several | 2.3.1.9 | Cre17.g723650.t1.2 | -
3-hydroxyacyl-CoA dehydrogenase (C12:0) | 3-Oxododecanoyl-CoA [mitochondria] + H+ [mitochondria] + Nicotinamide adenine dinucleotide - reduced [mitochondria] + 4.2735 enzyme_HACD5m ⇌ (S)-3-Hydroxydodecanoyl-CoA [mitochondria] + Nicotinamide adenine dinucleotide [mitochondria] + 4.2735 enzyme_HACD5m_rev | several | 1.1.1.211, 1.1.1.35 | Cre16.g695050.t1.2 or Cre06.g308100.t1.2 | -
enoyl-CoA hydratase (C12:0) | (S)-3-Hydroxydodecanoyl-CoA [mitochondria] + 4.2735 enzyme_ECOAH5m ⇌ trans-Dodec-2-enoyl-CoA [mitochondria] + H2O [mitochondria] + 4.2735 enzyme_ECOAH5m_rev | several | 4.2.1.17, 4.2.1.74 | Cre10.g463150.t1.1 | -
trans-2-enoyl-CoA reductase (NADPH) (C12:0) | trans-Dodec-2-enoyl-CoA [mitochondria] + H+ [mitochondria] + Nicotinamide adenine dinucleotide phosphate - reduced [mitochondria] + 4.2735 enzyme_ACOAR5m → Dodecanoyl-CoA (n-C12:0CoA) [mitochondria] + Nicotinamide adenine dinucleotide phosphate [mitochondria] + 4.2735 enzyme_ACOAR5m_rev | several | 1.3.1.38, 1.3.1.8 | Cre14.g615050.t1.2 | -
acetyl-CoA C-acyltransferase (C14:0) | Acetyl-CoA [mitochondria] + Dodecanoyl-CoA (n-C12:0CoA) [mitochondria] + 4.2735 enzyme_ACACT6m → 3-Oxotetradecanoyl-CoA [mitochondria] + Coenzyme A [mitochondria] + 4.2735 enzyme_ACACT6m_rev | several | 2.3.1.16, 2.3.1.9 | Cre17.g723650.t1.2 | -
3-hydroxyacyl-CoA dehydrogenase (C14:0) | 3-Oxotetradecanoyl-CoA [mitochondria] + H+ [mitochondria] + Nicotinamide adenine dinucleotide - reduced [mitochondria] + 4.2735 enzyme_HACD6m ⇌ (S)-3-Hydroxytetradecanoyl-CoA [mitochondria] + Nicotinamide adenine dinucleotide [mitochondria] + 4.2735 enzyme_HACD6m_rev | several | 1.1.1.211, 1.1.1.35 | Cre16.g695050.t1.2 or Cre06.g308100.t1.2 | -
enoyl-CoA hydratase (C14:0) | (S)-3-Hydroxytetradecanoyl-CoA [mitochondria] + 4.2735 enzyme_ECOAH6m ⇌ H2O [mitochondria] + trans-Tetradec-2-enoyl-CoA [mitochondria] + 4.2735 enzyme_ECOAH6m_rev | several | 4.2.1.17, 4.2.1.74 | Cre10.g463150.t1.1 | -
trans-2-enoyl-CoA reductase (NADPH) (C14:0) | H+ [mitochondria] + Nicotinamide adenine dinucleotide phosphate - reduced [mitochondria] + trans-Tetradec-2-enoyl-CoA [mitochondria] + 4.2735 enzyme_ACOAR6m → Nicotinamide adenine dinucleotide phosphate [mitochondria] + Tetradecanoyl-CoA (n-C14:0CoA) [mitochondria] + 4.2735 enzyme_ACOAR6m_rev | several | 1.3.1.38, 1.3.1.8 | Cre14.g615050.t1.2 | -
acetyl-CoA C-acyltransferase (C16:0) | Acetyl-CoA [mitochondria] + Tetradecanoyl-CoA (n-C14:0CoA) [mitochondria] + 4.2735 enzyme_ACACT7m → 3-Oxohexadecanoyl-CoA [mitochondria] + Coenzyme A [mitochondria] + 4.2735 enzyme_ACACT7m_rev | several | 2.3.1.155, 2.3.1.16, 2.3.1.9 | Cre17.g723650.t1.2 | -
3-hydroxyacyl-CoA dehydrogenase (C16:0) | 3-Oxohexadecanoyl-CoA [mitochondria] + H+ [mitochondria] + Nicotinamide adenine dinucleotide - reduced [mitochondria] + 4.2735 enzyme_HACD7m ⇌ (S)-3-Hydroxyhexadecanoyl-CoA [mitochondria] + Nicotinamide adenine dinucleotide [mitochondria] + 4.2735 enzyme_HACD7m_rev | several | 1.1.1.211, 1.1.1.35 | Cre16.g695050.t1.2 or Cre06.g308100.t1.2 | -
enoyl-CoA hydratase (C16:0) | (S)-3-Hydroxyhexadecanoyl-CoA [mitochondria] + 4.2735 enzyme_ECOAH7m ⇌ H2O [mitochondria] + trans-Hexadec-2-enoyl-CoA [mitochondria] + 4.2735 enzyme_ECOAH7m_rev | several | 4.2.1.17, 4.2.1.74 | Cre10.g463150.t1.1 | -
trans-2-enoyl-CoA reductase (NADPH) (C16:0) | H+ [mitochondria] + trans-Hexadec-2-enoyl-CoA [mitochondria] + Nicotinamide adenine dinucleotide phosphate - reduced [mitochondria] + 4.2735 enzyme_ACOAR7m → Nicotinamide adenine dinucleotide phosphate [mitochondria] + Palmitoyl-CoA (n-C16:0CoA) [mitochondria] + 4.2735 enzyme_ACOAR7m_rev | several | 1.3.1.38, 1.3.1.8 | Cre14.g615050.t1.2 | -

Genes: Cre10.g463150.t1.1, Cre16.g695050.t1.2, Cre06.g308100.t1.2, Cre17.g723650.t1.2, Cre14.g615050.t1.2

Subsystem: Fatty acid elongation in mitochondria